Peptidoglycan biosynthesis in Lachnospiraceae bacterium UBA1683
Subsystem of 1951976.0 (lanl/friendlyNets), a genome-scale metabolic model of Lachnospiraceae bacterium UBA1683. It holds 7 reactions and 6 genes.
The model file names no subsystems; reactions are grouped by the subsystem or pathway that their identifiers have in BiGG, VMH, KEGG or MetaCyc, so a group may be only a fragment of its pathway.

reaction | equation | compartment | EC | gene rule | PMID
UDP-N-acetylmuramoyl-L-alanyl-D-glutamyl-L-lysine:alanyl-D-alanine | Ala-Ala + UDP-N-acetylmuramoyl-L-alanyl-gamma-D-glutamyl-L-lysine + ATP → ADP + Phosphate + H+ + UDPMurAc(oyl-L-Ala-D-gamma-Glu-L-Lys-D-Ala-D-Ala) | cytosol | 6.3.2.10 | MCX4269118.1 | -
UDPMurAc(oyl-L-Ala-D-gamma-Glu-L-Lys-D-Ala-D-Ala):undecaprenyl-phosphate phospho-N-acetylmuramoyl-pentapeptide-transferase | Undecaprenylphosphate + UDPMurAc(oyl-L-Ala-D-gamma-Glu-L-Lys-D-Ala-D-Ala) ⇌ MurAc(oyl-L-Ala-D-gamma-Glu-L-Lys-D-Ala-D-Ala)-diphospho- undecaprenol + UMP | cytosol | 2.7.8.13 | MCX4268458.1 or MCX4267058.1 | -
UDP-N-acetylmuramoyl-L-alanyl-gamma-D-glutamyl-meso-2,6-diaminopimeloyl-D-alanyl-D-alanine:undecaprenyl-phosphate phospho-N-acetylmuramoyl-pentapeptide-transferase | UDP-N-acetylmuramoyl-L-alanyl-D-glutamyl-6-carboxy-L-lysyl-D-alanyl- D-alanine + Undecaprenylphosphate ⇌ UMP + Undecaprenyl-diphospho-N-acetylmuramoyl-L-alanyl-D-glutamyl-meso-2-6-diaminopimeloyl-D-alanyl-D-alanine | cytosol | 2.7.8.13 | MCX4268458.1 or MCX4267058.1 | -
UDP-N-acetyl-D-glucosamine:undecaprenyl-diphospho-N-acetylmuramoyl-L-alanyl-gamma-D-glutamyl-meso-2,6-diaminopimeloyl-D-alanyl-D-alanine 4-beta-N-acetylglucosaminlytransferase | UDP-N-acetylglucosamine + Undecaprenyl-diphospho-N-acetylmuramoyl-L-alanyl-D-glutamyl-meso-2-6-diaminopimeloyl-D-alanyl-D-alanine ⇌ UDP + Undecaprenyl-diphospho-N-acetylmuramoyl--N-acetylglucosamine-L-ala-D-glu-meso-2-6-diaminopimeloyl-D-ala-D-ala | cytosol | 2.4.1.227 | MCX4267722.1 | -
UDP-N-acetyl-D-glucosamine:N-acetyl-alpha-D-muramyl(oyl-L-Ala-gamma-D-Glu-L-Lys-D-Ala-D-Ala)-diphosphoundecaprenol 4-beta-N-acetylglucosaminlytransferase | UDP-N-acetylglucosamine + MurAc(oyl-L-Ala-D-gamma-Glu-L-Lys-D-Ala-D-Ala)-diphospho- undecaprenol ⇌ UDP + Undecaprenyl-diphospho-N-acetylmuramoyl-(N-acetylglucosamine)-L-alanyl-gamma-D-glutamyl-L-lysyl-D-alanyl-D-alanine | cytosol | 2.4.1.227 | MCX4267722.1 | -
Undecaprenyl-diphospho-N-acetylmuramoyl-(N-acetylglucosamine)-L-alanyl-gamma-D-glutamyl-L-lysyl-D-alanyl-D-alanine:ammonia ligase (ADP-forming) | Undecaprenyl-diphospho-N-acetylmuramoyl-(N-acetylglucosamine)-L-alanyl-gamma-D-glutamyl-L-lysyl-D-alanyl-D-alanine + ATP + NH3 → Undecaprenyl-diphospho-N-acetylmuramoyl-(N-acetylglucosamine)-L-alanyl-D-isoglutaminyl-L-lysyl-D-alanyl-D-alanine + ADP + Phosphate + H+ | cytosol | 6.3.5.- | MCX4268760.1 | -
Undecaprenyl-diphosphate phosphohydrolase | H2O + Bactoprenyl diphosphate → Phosphate + 2 H+ + Undecaprenylphosphate | cytosol | 3.6.1.27 | MCX4270333.1 | -

Genes: MCX4267722.1, MCX4268458.1, MCX4267058.1, MCX4268760.1, MCX4269118.1, MCX4270333.1